Phosphonate and phosphinate metabolism - Haloarcula marismortui ATCC 43049
KEGG pathway hma00440
Organism: Haloarcula marismortui ATCC 43049 (Prokaryotes > Archaea > Methanobacteriota > Haloarcula)
Derived from the reference map by orthology, which does not show that the pathway is active here.
Class: Metabolism > Metabolism of other amino acids

Natural products containing carbon-phosphorous bonds, so-called C-P compounds, are derivatives of phosphonate and phosphinate with substitution of alkyl group for hydrogen of phosphorus-hydrogen bonds. C-P compounds have been found in many organisms, but only protists and bacteria, mostly Actinobacteria, have biosynthetic capacity. A common reaction in the biosynthetic pathway is C-P bond forming reaction from phosphoenolpyruvate (PEP) to phosphonopyruvate (PnPy) catalyzed by PEP phosphomutase. 2-Aminoethylphosphonate (AEP) is the most abundant C-P compound in the natural world. AEP derivatives include phosphonoprotein, phosphonoglycan, and phosphonolipid. Other known C-P compounds are bioactive substances used in medicine (antibiotics) and agriculture (herbicide) such as fosfomycin, FR-33289, rhizocticin, and bialaphos.

## Reactions
- alpha-D-Ribose 1-methylphosphonate 5-triphosphate => alpha-D-Ribose 1-methylphosphonate 5-phosphate. alpha-D-Ribose 1-methylphosphonate 5-triphosphate + H2O <=> alpha-D-Ribose 1-methylphosphonate 5-phosphate + Diphosphate (R10186, EC 3.6.1.63). Catalysed by alpha-D-ribose 1-methylphosphonate 5-triphosphate diphosphatase: phnM (pNG7192).
- alpha-D-Ribose 1,2-cyclic phosphate 5-phosphate => D-Ribose 1,5-bisphosphate. alpha-D-Ribose 1,2-cyclic phosphate 5-phosphate + H2O <=> D-Ribose 1,5-bisphosphate (R10205, EC 3.1.4.55). Catalysed by phosphoribosyl 1,2-cyclic phosphate phosphodiesterase: phnP (rrnAC2820).
